One subsystem of AGORA2 Salmonella enterica subsp enterica serovar Virchow str SL491, a genome-scale metabolic model of Salmonella enterica subsp enterica serovar Virchow str SL491, version 2.01: 131 reactions and 11 genes.

reaction | equation | compartment | EC | gene rule | PMID
2-methylpropionyl-ACPmalonyl-[acyl-carrier-protein] C-acyltransferase (decarboxylating) | 2-methylpropionyl-ACP,isobutyryl-ACP + H+ + Malonyl-[acyl-carrier protein] => 4-methyl-3-oxo-pentanoyl-ACP + acyl carrier protein + CO2 | cytosol | 2.3.1.41 | SEV_RS18995 and SEV_RS18975 | -
4-methyl-3-oxo-pentanoyl-ACPNADP+ oxidoreductase | 4-methyl-3-oxo-pentanoyl-ACP + H+ + NADPH <=> 4-methyl-3-hydroxy-pentanoyl-ACP + NADP+ | cytosol | 1.1.1.100 | SEV_RS18985 | -
3-methylbutanoyl-ACPmalonyl-[acyl-carrier-protein] C-acyltransferase (decarboxylating) | 3-methylbutanoyl-ACP,isovaleryl-ACP + H+ + Malonyl-[acyl-carrier protein] => 5-methyl-3-oxo-hexanoyl-ACP + acyl carrier protein + CO2 | cytosol | 2.3.1.41 | SEV_RS18995 and SEV_RS18975 | -
5-methyl-3-oxo-hexanoyl-ACPNADP+ oxidoreductase | 5-methyl-3-oxo-hexanoyl-ACP + H+ + NADPH <=> 5-methyl-3-hydroxy-hexanoyl-ACP + NADP+ | cytosol | 1.1.1.100 | SEV_RS18985 | -
5-methyl-3-hydroxy-hexanoyl-ACP hydro-lyase | 5-methyl-3-hydroxy-hexanoyl-ACP => 5-methyl-trans-hex-2-enoyl-ACP + H2O | cytosol | 4.2.1.59 | - | -
5-methyl-trans-hex-2-enoyl-ACPNAD+ oxidoreductase (A-specific) | 5-methyl-trans-hex-2-enoyl-ACP + H+ + NADH => 5-methyl-hexanoyl-ACP + NAD+ | cytosol | 1.3.1.9 | SEV_RS16000 | -
5-methyl-hexanoyl-ACPmalonyl-[acyl-carrier-protein] C-acyltransferase (decarboxylating) | 5-methyl-hexanoyl-ACP + H+ + Malonyl-[acyl-carrier protein] => 7-methyl-3-oxo-octanoyl-ACP + acyl carrier protein + CO2 | cytosol | 2.3.1.41 | SEV_RS18995 and SEV_RS18975 | -
7-methyl-3-oxo-octanoyl-ACPNADP+ oxidoreductase | 7-methyl-3-oxo-octanoyl-ACP + H+ + NADPH <=> 7-methyl-3-hydroxy-octanoyl-ACP + NADP+ | cytosol | 1.1.1.100 | SEV_RS18985 | -
7-methyl-3-hydroxy-octanoyl-ACP hydro-lyase | 7-methyl-3-hydroxy-octanoyl-ACP => 7-methyl-trans-oct-2-enoyl-ACP + H2O | cytosol | 4.2.1.59 | - | -
7-methyl-trans-oct-2-enoyl-ACPNAD+ oxidoreductase (A-specific) | 7-methyl-trans-oct-2-enoyl-ACP + H+ + NADH => 7-methyl-octanoyl-ACP + NAD+ | cytosol | 1.3.1.9 | SEV_RS16000 | -
7-methyl-octanoyl-ACPmalonyl-[acyl-carrier-protein] C-acyltransferase (decarboxylating) | 7-methyl-octanoyl-ACP + H+ + Malonyl-[acyl-carrier protein] => 9-methyl-3-oxo-decanoyl-ACP + acyl carrier protein + CO2 | cytosol | 2.3.1.41 | SEV_RS18975 and SEV_RS18995 | -
9-methyl-3-oxo-decanoyl-ACPNADP+ oxidoreductase | 9-methyl-3-oxo-decanoyl-ACP + H+ + NADPH <=> 9-methyl-3-hydroxy-decanoyl-ACP + NADP+ | cytosol | 1.1.1.100 | SEV_RS18985 | -
9-methyl-3-hydroxy-decanoyl-ACP hydro-lyase | 9-methyl-3-hydroxy-decanoyl-ACP => 9-methyl-trans-dec-2-enoyl-ACP + H2O | cytosol | 4.2.1.59 | - | -
9-methyl-trans-dec-2-enoyl-ACPNAD+ oxidoreductase (A-specific) | 9-methyl-trans-dec-2-enoyl-ACP + H+ + NADH => 9-methyl-decanoyl-ACP + NAD+ | cytosol | 1.3.1.9 | SEV_RS16000 | -
9-methyl-decanoyl-ACPmalonyl-[acyl-carrier-protein] C-acyltransferase (decarboxylating) | 9-methyl-decanoyl-ACP + H+ + Malonyl-[acyl-carrier protein] => 11-methyl-3-oxo-dodecanoyl-ACP + acyl carrier protein + CO2 | cytosol | 2.3.1.41 | SEV_RS18975 and SEV_RS18995 | -
11-methyl-3-oxo-dodecanoyl-ACPNADP+ oxidoreductase | 11-methyl-3-oxo-dodecanoyl-ACP + H+ + NADPH <=> 11-methyl-3-hydroxy-dodecanoyl-ACP + NADP+ | cytosol | 1.1.1.100 | SEV_RS18985 | -
11-methyl-3-hydroxy-dodecanoyl-ACP hydro-lyase | 11-methyl-3-hydroxy-dodecanoyl-ACP => 11-methyl-trans-dodec-2-enoyl-ACP + H2O | cytosol | 4.2.1.59 | - | -
11-methyl-trans-dodec-2-enoyl-ACPNAD+ oxidoreductase (A-specific) | 11-methyl-trans-dodec-2-enoyl-ACP + H+ + NADH => 11-methyl-dodecanoyl-ACP + NAD+ | cytosol | 1.3.1.9 | SEV_RS16000 | -
11-methyl-dodecanoyl-ACPmalonyl-[acyl-carrier-protein] C-acyltransferase (decarboxylating) | 11-methyl-dodecanoyl-ACP + H+ + Malonyl-[acyl-carrier protein] => 13-methyl-3-oxo-tetra-decanoyl-ACP + acyl carrier protein + CO2 | cytosol | 2.3.1.41 | SEV_RS18975 and SEV_RS18995 | -
13-methyl-3-oxo-tetra-decanoyl-ACPNADP+ oxidoreductase | 13-methyl-3-oxo-tetra-decanoyl-ACP + H+ + NADPH <=> 13-methyl-3-hydroxy-tetra-decanoyl-ACP + NADP+ | cytosol | 1.1.1.100 | SEV_RS18985 | -
13-methyl-3-hydroxy-tetra-decanoyl-ACP hydro-lyase | 13-methyl-3-hydroxy-tetra-decanoyl-ACP => 13-methyl-trans-tetra-dec-2-enoyl-ACP + H2O | cytosol | 4.2.1.59 | - | -
13-methyl-trans-tetra-dec-2-enoyl-ACPNAD+ oxidoreductase (A-specific) | 13-methyl-trans-tetra-dec-2-enoyl-ACP + H+ + NADH => 13-methyl-tetra-decanoyl-ACP + NAD+ | cytosol | 1.3.1.9 | SEV_RS16000 | -
13-methyl-tetra-decanoyl-ACPmalonyl-[acyl-carrier-protein] C-acyltransferase (decarboxylating) | 13-methyl-tetra-decanoyl-ACP + H+ + Malonyl-[acyl-carrier protein] => 15-methyl-3-oxo-hexa-decanoyl-ACP + acyl carrier protein + CO2 | cytosol | 2.3.1.41 | SEV_RS18975 and SEV_RS18995 | -
15-methyl-3-oxo-hexa-decanoyl-ACPNADP+ oxidoreductase | 15-methyl-3-oxo-hexa-decanoyl-ACP + H+ + NADPH <=> 15-methyl-3-hydroxy-hexa-decanoyl-ACP + NADP+ | cytosol | 1.1.1.100 | SEV_RS18985 | -
15-methyl-3-hydroxy-hexa-decanoyl-ACP hydro-lyase | 15-methyl-3-hydroxy-hexa-decanoyl-ACP => 15-methyl-trans-hexa-dec-2-enoyl-ACP + H2O | cytosol | 4.2.1.59 | - | -
15-methyl-trans-hexa-dec-2-enoyl-ACPNAD+ oxidoreductase (A-specific) | 15-methyl-trans-hexa-dec-2-enoyl-ACP + H+ + NADH => 15-methyl-hexa-decanoyl-ACP + NAD+ | cytosol | 1.3.1.9 | SEV_RS16000 | -
4-methyl-3-oxo-hexanoyl-ACPmalonyl-[acyl-carrier-protein] C-acyltransferase (decarboxylating) | 2-methylbutanoyl-ACP,2-methylbutyryl-ACP + H+ + Malonyl-[acyl-carrier protein] => 4-methyl-3-oxo-hexanoyl-ACP + acyl carrier protein + CO2 | cytosol | 2.3.1.41 | SEV_RS18975 and SEV_RS18995 | -
4-methyl-3-oxo-hexanoyl-ACPNADP+ oxidoreductase | 4-methyl-3-oxo-hexanoyl-ACP + H+ + NADPH <=> 4-methyl-3-hydroxy-hexanoyl-ACP + NADP+ | cytosol | 1.1.1.100 | SEV_RS18985 | -
4-methyl-3-hydroxy-hexanoyl-ACP hydro-lyase | 4-methyl-3-hydroxy-hexanoyl-ACP => 4-methyl-trans-hex-2-enoyl-ACP + H2O | cytosol | 4.2.1.59 | - | -
4-methyl-trans-hex-2-enoyl-ACPNAD+ oxidoreductase (A-specific) | 4-methyl-trans-hex-2-enoyl-ACP + H+ + NADH => 4-methyl-hexanoyl-ACP + NAD+ | cytosol | 1.3.1.9 | SEV_RS16000 | -
4-methyl-hexanoyl-ACPmalonyl-[acyl-carrier-protein] C-acyltransferase (decarboxylating) | 4-methyl-hexanoyl-ACP + H+ + Malonyl-[acyl-carrier protein] => 6-methyl-3-oxo-octanoyl-ACP + acyl carrier protein + CO2 | cytosol | 2.3.1.41 | SEV_RS18995 and SEV_RS18975 | -
6-methyl-3-oxo-octanoyl-ACPNADP+ oxidoreductase | 6-methyl-3-oxo-octanoyl-ACP + H+ + NADPH <=> 6-methyl-3-hydroxy-octanoyl-ACP + NADP+ | cytosol | 1.1.1.100 | SEV_RS18985 | -
6-methyl-3-hydroxy-octanoyl-ACP hydro-lyase | 6-methyl-3-hydroxy-octanoyl-ACP => 6-methyl-trans-oct-2-enoyl-ACP + H2O | cytosol | 4.2.1.59 | - | -
6-methyl-trans-oct-2-enoyl-ACPNAD+ oxidoreductase (A-specific) | 6-methyl-trans-oct-2-enoyl-ACP + H+ + NADH => 6-methyl-octanoyl-ACP + NAD+ | cytosol | 1.3.1.9 | SEV_RS16000 | -
6-methyl-octanoyl-ACPmalonyl-[acyl-carrier-protein] C-acyltransferase (decarboxylating) | 6-methyl-octanoyl-ACP + H+ + Malonyl-[acyl-carrier protein] => 8-methyl-3-oxo-decanoyl-ACP + acyl carrier protein + CO2 | cytosol | 2.3.1.41 | SEV_RS18995 and SEV_RS18975 | -
8-methyl-3-oxo-decanoyl-ACPNADP+ oxidoreductase | 8-methyl-3-oxo-decanoyl-ACP + H+ + NADPH <=> 8-methyl-3-hydroxy-decanoyl-ACP + NADP+ | cytosol | 1.1.1.100 | SEV_RS18985 | -
8-methyl-3-hydroxy-decanoyl-ACP hydro-lyase | 8-methyl-3-hydroxy-decanoyl-ACP => 8-methyl-trans-dec-2-enoyl-ACP + H2O | cytosol | 4.2.1.59 | - | -
8-methyl-trans-dec-2-enoyl-ACPNAD+ oxidoreductase (A-specific) | 8-methyl-trans-dec-2-enoyl-ACP + H+ + NADH => 8-methyl-decanoyl-ACP + NAD+ | cytosol | 1.3.1.9 | SEV_RS16000 | -
8-methyl-decanoyl-ACPmalonyl-[acyl-carrier-protein] C-acyltransferase (decarboxylating) | 8-methyl-decanoyl-ACP + H+ + Malonyl-[acyl-carrier protein] => 10-methyl-3-oxo-dodecanoyl-ACP + acyl carrier protein + CO2 | cytosol | 2.3.1.41 | SEV_RS18995 and SEV_RS18975 | -
10-methyl-3-oxo-dodecanoyl-ACPNADP+ oxidoreductase | 10-methyl-3-oxo-dodecanoyl-ACP + H+ + NADPH <=> 10-methyl-3-hydroxy-dodecanoyl-ACP + NADP+ | cytosol | 1.1.1.100 | SEV_RS18985 | -
10-methyl-3-hydroxy-dodecanoyl-ACP hydro-lyase | 10-methyl-3-hydroxy-dodecanoyl-ACP => 10-methyl-trans-dodec-2-enoyl-ACP + H2O | cytosol | 4.2.1.59 | - | -
10-methyl-trans-dodec-2-enoyl-ACPNAD+ oxidoreductase (A-specific) | 10-methyl-trans-dodec-2-enoyl-ACP + H+ + NADH => 10-methyl-dodecanoyl-ACP + NAD+ | cytosol | 1.3.1.9 | SEV_RS16000 | -
10-methyl-dodecanoyl-ACPmalonyl-[acyl-carrier-protein] C-acyltransferase (decarboxylating) | 10-methyl-dodecanoyl-ACP + H+ + Malonyl-[acyl-carrier protein] => 12-methyl-3-oxo-tetra-decanoyl-ACP + acyl carrier protein + CO2 | cytosol | 2.3.1.41 | SEV_RS18975 and SEV_RS18995 | -
12-methyl-3-oxo-tetra-decanoyl-ACPNADP+ oxidoreductase | 12-methyl-3-oxo-tetra-decanoyl-ACP + H+ + NADPH <=> 12-methyl-3-hydroxy-tetra-decanoyl-ACP + NADP+ | cytosol | 1.1.1.100 | SEV_RS18985 | -
12-methyl-3-hydroxy-tetra-decanoyl-ACP hydro-lyase | 12-methyl-3-hydroxy-tetra-decanoyl-ACP => 12-methyl-trans-tetra-dec-2-enoyl-ACP + H2O | cytosol | 4.2.1.59 | - | -
12-methyl-trans-tetra-dec-2-enoyl-ACPNAD+ oxidoreductase (A-specific) | 12-methyl-trans-tetra-dec-2-enoyl-ACP + H+ + NADH => 12-methyl-tetra-decanoyl-ACP + NAD+ | cytosol | 1.3.1.9 | SEV_RS16000 | -
12-methyl-tetra-decanoyl-ACPmalonyl-[acyl-carrier-protein] C-acyltransferase (decarboxylating) | 12-methyl-tetra-decanoyl-ACP + H+ + Malonyl-[acyl-carrier protein] => 14-methyl-3-oxo-hexa-decanoyl-ACP + acyl carrier protein + CO2 | cytosol | 2.3.1.41 | SEV_RS18995 and SEV_RS18975 | -
14-methyl-3-oxo-hexa-decanoyl-ACPNADP+ oxidoreductase | 14-methyl-3-oxo-hexa-decanoyl-ACP + H+ + NADPH <=> 14-methyl-3-hydroxy-hexa-decanoyl-ACP + NADP+ | cytosol | 1.1.1.100 | SEV_RS18985 | -
14-methyl-3-hydroxy-hexa-decanoyl-ACP hydro-lyase | 14-methyl-3-hydroxy-hexa-decanoyl-ACP => 14-methyl-trans-hexa-dec-2-enoyl-ACP + H2O | cytosol | 4.2.1.59 | - | -
14-methyl-trans-hexa-dec-2-enoyl-ACPNAD+ oxidoreductase (A-specific) | 14-methyl-trans-hexa-dec-2-enoyl-ACP + H+ + NADH => 14-methyl-hexa-decanoyl-ACP + NAD+ | cytosol | 1.3.1.9 | SEV_RS16000 | -
10-methyl-trans-undec-2-enoyl-ACPNAD+ oxidoreductase (A-specific) | 10-methyl-trans-undec-2-enoyl-ACP + H+ + NADH => 10-methyl-undecanoyl-ACP + NAD+ | cytosol | 1.3.1.9 | SEV_RS16000 | -
10-methyl-undecanoyl-ACPmalonyl-[acyl-carrier-protein] C-acyltransferase (decarboxylating) | 10-methyl-undecanoyl-ACP + H+ + Malonyl-[acyl-carrier protein] => 12-methyl-3-oxo-tridecanoyl-ACP + acyl carrier protein + CO2 | cytosol | 2.3.1.41 | SEV_RS18975 and SEV_RS18995 | -
12-methyl-3-oxo-tridecanoyl-ACPNADP+ oxidoreductase | 12-methyl-3-oxo-tridecanoyl-ACP + H+ + NADPH <=> 12-methyl-3-hydroxy-tridecanoyl-ACP + NADP+ | cytosol | 1.1.1.100 | SEV_RS18985 | -
12-methyl-trans-tridec-2-enoyl-ACPNAD+ oxidoreductase (A-specific) | 12-methyl-trans-tridec-2-enoyl-ACP + H+ + NADH => 12-methyl-tridecanoyl-ACP + NAD+ | cytosol | 1.3.1.9 | SEV_RS16000 | -
12-methyl-tridecanoyl-ACPmalonyl-[acyl-carrier-protein] C-acyltransferase (decarboxylating) | 12-methyl-tridecanoyl-ACP + H+ + Malonyl-[acyl-carrier protein] => 14-methyl-3-oxo-pentadecanoyl-ACP + acyl carrier protein + CO2 | cytosol | 2.3.1.41 | SEV_RS18975 and SEV_RS18995 | -
14-methyl-3-oxo-pentadecanoyl-ACPNADP+ oxidoreductase | 14-methyl-3-oxo-pentadecanoyl-ACP + H+ + NADPH <=> 14-methyl-3-hydroxy-pentadecanoyl-ACP + NADP+ | cytosol | 1.1.1.100 | SEV_RS18985 | -
14-methyl-trans-pentadec-2-enoyl-ACPNAD+ oxidoreductase (A-specific) | 14-methyl-trans-pentadec-2-enoyl-ACP + H+ + NADH => 14-methyl-pentadecanoyl-ACP + NAD+ | cytosol | 1.3.1.9 | SEV_RS16000 | -
4-methyl-trans-pent-2-enoyl-ACPNAD+ oxidoreductase (A-specific) | 4-methyl-trans-pent-2-enoyl-ACP + H+ + NADH => 4-methyl-pentanoyl-ACP + NAD+ | cytosol | 1.3.1.9 | SEV_RS16000 | -
4-methyl-pentanoyl-ACPmalonyl-[acyl-carrier-protein] C-acyltransferase (decarboxylating) | 4-methyl-pentanoyl-ACP + H+ + Malonyl-[acyl-carrier protein] => 6-methyl-3-oxo-heptanoyl-ACP + acyl carrier protein + CO2 | cytosol | 2.3.1.41 | SEV_RS18975 and SEV_RS18995 | -
6-methyl-3-oxo-heptanoyl-ACPNADP+ oxidoreductase | 6-methyl-3-oxo-heptanoyl-ACP + H+ + NADPH <=> 6-methyl-3-hydroxy-heptanoyl-ACP + NADP+ | cytosol | 1.1.1.100 | SEV_RS18985 | -
6-methyl-trans-hept-2-enoyl-ACPNAD+ oxidoreductase (A-specific) | 6-methyl-trans-hept-2-enoyl-ACP + H+ + NADH => 6-methyl-heptanoyl-ACP + NAD+ | cytosol | 1.3.1.9 | SEV_RS16000 | -
6-methyl-heptanoyl-ACPmalonyl-[acyl-carrier-protein] C-acyltransferase (decarboxylating) | 6-methyl-heptanoyl-ACP + H+ + Malonyl-[acyl-carrier protein] => 8-methyl-3-oxo-nonanoyl-ACP + acyl carrier protein + CO2 | cytosol | 2.3.1.41 | SEV_RS18975 and SEV_RS18995 | -
8-methyl-3-oxo-nonanoyl-ACPNADP+ oxidoreductase | 8-methyl-3-oxo-nonanoyl-ACP + H+ + NADPH <=> 8-methyl-3-hydroxy-nonanoyl-ACP + NADP+ | cytosol | 1.1.1.100 | SEV_RS18985 | -
8-methyl-trans-non-2-enoyl-ACPNAD+ oxidoreductase (A-specific) | 8-methyl-trans-non-2-enoyl-ACP + H+ + NADH => 8-methyl-nonanoyl-ACP + NAD+ | cytosol | 1.3.1.9 | SEV_RS16000 | -
8-methyl-nonanoyl-ACPmalonyl-[acyl-carrier-protein] C-acyltransferase (decarboxylating) | 8-methyl-nonanoyl-ACP + H+ + Malonyl-[acyl-carrier protein] => 10-methyl-3-oxo-undecanoyl-ACP + acyl carrier protein + CO2 | cytosol | 2.3.1.41 | SEV_RS18975 and SEV_RS18995 | -
10-methyl-3-oxo-undecanoyl-ACPNADP+ oxidoreductase | 10-methyl-3-oxo-undecanoyl-ACP + H+ + NADPH <=> 10-methyl-3-hydroxy-undecanoyl-ACP + NADP+ | cytosol | 1.1.1.100 | SEV_RS18985 | -
3-hydroxyacyl-CoA dehydratase (3-hydroxyisobutyryl-CoA) | 2-Methylprop-2-enoyl-CoA + H2O => (S)-3-Hydroxyisobutyryl-CoA | cytosol | 4.2.1.17 | SEV_RS12520 or SEV_RS04440 | -
2-Methylprop-2-enoyl-CoA (2-Methylbut-2-enoyl-CoA) | 2-methylcrotonoyl-CoA(4-) + H2O <=> (2S,3S)-3-hydroxy-2-methylbutanoyl-CoA(4-) | cytosol | 4.2.1.17 | SEV_RS04440 or SEV_RS12520 | -
3-hydroxyacyl-CoA dehydrogenase (2-Methylacetoacetyl-CoA) | (2S,3S)-3-hydroxy-2-methylbutanoyl-CoA(4-) + NAD+ <=> 2-methylacetoacetyl-CoA(4-) + H+ + NADH | cytosol | 1.1.1.35 | (unknown gene and (SEV_RS04440 or SEV_RS12520)) or (SEV_RS12520 or SEV_RS04440) | -
Fatty-Acid- Coenzyme A Ligase (Tetradecanoate) | ATP + CoA + tetradecanoate (n-C14:0) => AMP + Diphosphate + Tetradecanoyl-CoA (n-C14:0CoA) | cytosol | 6.2.1.3 | WP_000758418.1 or SEV_RS15410 | -
C160 Fatty Acid Activation | ATP + CoA + Hexadecanoate (n-C16:0) => AMP + Palmitoyl-CoA (n-C16:0CoA) + Diphosphate | cytosol | 6.2.1.3 | WP_000758418.1 or SEV_RS15410 | -
Fatty-Acid- Coenzyme A Ligase (Hexadecenoate) | ATP + CoA + Hexadecenoate (n-C16:1) <=> AMP + Hexadecenoyl-CoA (n-C16:1CoA) + Diphosphate | cytosol | - | WP_000758418.1 or SEV_RS15410 | -
C180 Fatty Acid Activation | ATP + CoA + octadecanoate (n-C18:0) => AMP + Diphosphate + Stearoyl-CoA (n-C18:0CoA) | cytosol | 6.2.1.3 | SEV_RS15410 or WP_000758418.1 | -
C181 Fatty Acid Activation | ATP + CoA + octadecenoate (n-C18:1) => AMP + Octadecenoyl-CoA (n-C18:1CoA) + Diphosphate | cytosol | 6.2.1.3 | SEV_RS15410 or WP_000758418.1 | -
fatty-acid--CoA ligase (ANTEISO15) | ATP + CoA + Fatty acid (Anteiso-C15:0) <=> fa4coa,Anteiso-C15:0 CoA Anteisopentadecanoyl-CoA + AMP + Diphosphate | cytosol | 6.2.1.3 | WP_000758418.1 or SEV_RS15410 | -
fatty-acid--CoA ligase (ANTEISO17) | ATP + CoA + Fatty acid (Anteiso-C17:0) <=> fa12coa,Anteiso-C17:0 CoA Anteisoheptadecanoyl-CoA + AMP + Diphosphate | cytosol | 6.2.1.3 | WP_000758418.1 or SEV_RS15410 | -
fatty-acid--CoA ligase (ISO14) | ATP + CoA + Fatty acid (Iso-C14:0) <=> AMP + fa1coa,Iso-C14:0 CoA Isotetradecanoyl-CoA + Diphosphate | cytosol | 6.2.1.3 | SEV_RS15410 or WP_000758418.1 | -
fatty-acid--CoA ligase (ISO15) | ATP + CoA + Fatty acid (Iso-C15:0) <=> AMP + fa3coa,Iso-C15:0 CoA Isopentadecanoyl-CoA + Diphosphate | cytosol | 6.2.1.3 | SEV_RS15410 or WP_000758418.1 | -
fatty-acid--CoA ligase (ISO16) | ATP + CoA + Fatty acid (iso-C16:0) <=> AMP + fa6coa,Iso-C16:0 CoA Isohexadecanoyl-CoA + Diphosphate | cytosol | 6.2.1.3 | WP_000758418.1 or SEV_RS15410 | -
fatty-acid--CoA ligase (ISO17) | ATP + CoA + Fatty acid (Iso-C17:0) <=> AMP + fa11coa, Iso-C17:0 CoA Isoheptadecanoyl-CoA + Diphosphate | cytosol | 6.2.1.3 | SEV_RS15410 or WP_000758418.1 | -
3-hydroxyacyl-CoA dehydrogenase (acetoacetyl-CoA) | Acetoacetyl-CoA + H+ + NADH <=> (S)-3-hydroxybutanoyl-CoA(4-) + NAD+ | cytosol | 1.1.1.35 | ((SEV_RS12520 or SEV_RS04440) and unknown gene) or (SEV_RS12520 or SEV_RS04440) | -
3-hydroxyacyl-CoA dehydratase (3-hydroxybutanoyl-CoA) | (S)-3-hydroxybutanoyl-CoA(4-) <=> crotonoyl-CoA(4-) + H2O | cytosol | 4.2.1.17 | SEV_RS04440 or SEV_RS12520 | -
3-hydroxyacyl-CoA dehydrogenase (3-oxohexanoyl-CoA) | 3-Oxohexanoyl-CoA + H+ + NADH <=> (S)-3-Hydroxyhexanoyl-CoA + NAD+ | cytosol | 1.1.1.35 | ((SEV_RS04440 or SEV_RS12520) and unknown gene) or (SEV_RS04440 or SEV_RS12520) | -
3-hydroxyacyl-CoA dehydrogenase (3-oxooctanoyl-CoA) | 3-Oxooctanoyl-CoA + H+ + NADH <=> (S)-3-Hydroxyoctanoyl-CoA + NAD+ | cytosol | 1.1.1.35 | (unknown gene and (SEV_RS04440 or SEV_RS12520)) or (SEV_RS04440 or SEV_RS12520) | -
3-hydroxyacyl-CoA dehydratase (3-hydroxyoctanoyl-CoA) | (S)-3-Hydroxyoctanoyl-CoA <=> H2O + trans-Oct-2-enoyl-CoA | cytosol | 4.2.1.17 | SEV_RS12520 or SEV_RS04440 | -
3-hydroxyacyl-CoA dehydrogenase (3-oxodecanoyl-CoA) | 3-Oxodecanoyl-CoA + H+ + NADH <=> (S)-3-Hydroxydecanoyl-CoA + NAD+ | cytosol | 1.1.1.35 | (unknown gene and (SEV_RS04440 or SEV_RS12520)) or (SEV_RS12520 or SEV_RS04440) | -
3-hydroxyacyl-CoA dehydratase (3-hydroxydecanoyl-CoA) | (S)-3-Hydroxydecanoyl-CoA <=> trans-Dec-2-enoyl-CoA + H2O | cytosol | 4.2.1.17 | SEV_RS12520 or SEV_RS04440 | -
3-hydroxyacyl-CoA dehydrogenase (3-oxododecanoyl-CoA) | 3-Oxododecanoyl-CoA + H+ + NADH <=> (S)-3-Hydroxydodecanoyl-CoA + NAD+ | cytosol | 1.1.1.35 | (unknown gene and (SEV_RS04440 or SEV_RS12520)) or (SEV_RS12520 or SEV_RS04440) | -
3-hydroxyacyl-CoA dehydratase (3-hydroxydodecanoyl-CoA) | (S)-3-Hydroxydodecanoyl-CoA <=> trans-Dodec-2-enoyl-CoA + H2O | cytosol | 4.2.1.17 | SEV_RS12520 or SEV_RS04440 | -
3-hydroxyacyl-CoA dehydrogenase (3-oxotetradecanoyl-CoA) | 3-Oxotetradecanoyl-CoA + H+ + NADH <=> (S)-3-Hydroxytetradecanoyl-CoA + NAD+ | cytosol | 1.1.1.35 | ((SEV_RS04440 or SEV_RS12520) and unknown gene) or (SEV_RS04440 or SEV_RS12520) | -
3-hydroxyacyl-CoA dehydratase (3-hydroxytetradecanoyl-CoA) | (S)-3-Hydroxytetradecanoyl-CoA <=> H2O + trans-Tetradec-2-enoyl-CoA | cytosol | 4.2.1.17 | SEV_RS04440 or SEV_RS12520 | -
3-hydroxyacyl-CoA dehydrogenase (3-oxohexadecanoyl-CoA) | 3-oxopalmitoyl-CoA(4-) + H+ + NADH <=> (S)-3-Hydroxyhexadecanoyl-CoA + NAD+ | cytosol | 1.1.1.35 | (unknown gene and (SEV_RS12520 or SEV_RS04440)) or (SEV_RS04440 or SEV_RS12520) | -
3-hydroxyacyl-CoA dehydratase (3-hydroxyhexadecanoyl-CoA) | (S)-3-Hydroxyhexadecanoyl-CoA <=> H2O + trans-Hexadec-2-enoyl-CoA | cytosol | 4.2.1.17 | SEV_RS12520 or SEV_RS04440 | -
3-hydroxyadipyl-CoA dehydrogenase (NADH) | (3S)-3-Hydroxyadipyl-CoA + NAD+ => H+ + NADH + 3-Oxoadipyl-CoA | cytosol | 1.1.1.35 | (unknown gene and (SEV_RS12520 or SEV_RS04440)) or (SEV_RS12520 or SEV_RS04440) | -
beta-ketoacyl-ACP synthase | Acetyl-ACP + H+ + Malonyl-[acyl-carrier protein] => acyl carrier protein + Acetoacetyl-ACP + CO2 | cytosol | 2.3.1.41 | (SEV_RS18975 and SEV_RS18995) or SEV_RS12570 | -
3-oxoacyl-[acyl-carrier-protein] reductase (n-C4:0) | Acetoacetyl-ACP + H+ + NADPH <=> (3R)-3-Hydroxyacyl-[acyl-carrier protein] + NADP+ | cytosol | 1.1.1.100 | SEV_RS18985 | -
3-hydroxyacyl-[acyl-carrier-protein] dehydratase (n-C4:0) | (3R)-3-Hydroxyacyl-[acyl-carrier protein] => But-2-enoyl-[acyl-carrier protein] + H2O | cytosol | 4.2.1.59 | - | -
enoyl-[acyl-carrier-protein] reductase (NADH) (n-C4:0) | But-2-enoyl-[acyl-carrier protein] + H+ + NADH => Butyryl-ACP (n-C4:0ACP) + NAD+ | cytosol | 1.3.1.9 | SEV_RS16000 | -
3-oxoacyl-[acyl-carrier-protein] synthase (n-C6:0) | Butyryl-ACP (n-C4:0ACP) + H+ + Malonyl-[acyl-carrier protein] => 3-Oxohexanoyl-[acyl-carrier protein] + acyl carrier protein + CO2 | cytosol | 2.3.1.41 | (SEV_RS18975 and SEV_RS18995) or SEV_RS12570 | -
3-oxoacyl-[acyl-carrier-protein] reductase (n-C6:0) | 3-Oxohexanoyl-[acyl-carrier protein] + H+ + NADPH <=> (R)-3-Hydroxyhexanoyl-[acyl-carrier protein] + NADP+ | cytosol | 1.1.1.100 | SEV_RS18985 | -
3-hydroxyacyl-[acyl-carrier-protein] dehydratase (n-C6:0) | (R)-3-Hydroxyhexanoyl-[acyl-carrier protein] => H2O + trans-Hex-2-enoyl-[acyl-carrier protein] | cytosol | 4.2.1.59 | - | -
enoyl-[acyl-carrier-protein] reductase (NADH) (n-C6:0) | H+ + NADH + trans-Hex-2-enoyl-[acyl-carrier protein] => Hexanoyl-ACP (n-C6:0ACP) + NAD+ | cytosol | 1.3.1.9 | SEV_RS16000 | -
3-oxoacyl-[acyl-carrier-protein] synthase (n-C8:0) | H+ + Hexanoyl-ACP (n-C6:0ACP) + Malonyl-[acyl-carrier protein] => 3-Oxooctanoyl-[acyl-carrier protein] + acyl carrier protein + CO2 | cytosol | 2.3.1.41 | (SEV_RS18975 and SEV_RS18995) or SEV_RS12570 | -
3-oxoacyl-[acyl-carrier-protein] reductase (n-C8:0) | 3-Oxooctanoyl-[acyl-carrier protein] + H+ + NADPH <=> (R)-3-Hydroxyoctanoyl-[acyl-carrier protein] + NADP+ | cytosol | 1.1.1.100 | SEV_RS18985 | -
3-hydroxyacyl-[acyl-carrier-protein] dehydratase (n-C8:0) | (R)-3-Hydroxyoctanoyl-[acyl-carrier protein] => H2O + trans-Oct-2-enoyl-[acyl-carrier protein] | cytosol | 4.2.1.59 | - | -
enoyl-[acyl-carrier-protein] reductase (NADH) (n-C8:0) | H+ + NADH + trans-Oct-2-enoyl-[acyl-carrier protein] => NAD+ + Octanoyl-ACP (n-C8:0ACP) | cytosol | 1.3.1.9 | SEV_RS16000 | -
3-oxoacyl-[acyl-carrier-protein] synthase (n-C10:0) | H+ + Malonyl-[acyl-carrier protein] + Octanoyl-ACP (n-C8:0ACP) => 3-Oxodecanoyl-[acyl-carrier protein] + acyl carrier protein + CO2 | cytosol | 2.3.1.41 | (SEV_RS18995 and SEV_RS18975) or SEV_RS12570 | -
3-oxoacyl-[acyl-carrier-protein] reductase (n-C10:0) | 3-Oxodecanoyl-[acyl-carrier protein] + H+ + NADPH <=> (R)-3-Hydroxydecanoyl-[acyl-carrier protein] + NADP+ | cytosol | 1.1.1.100 | SEV_RS18985 | -
3-hydroxyacyl-[acyl-carrier-protein] dehydratase (n-C10:0) | (R)-3-Hydroxydecanoyl-[acyl-carrier protein] => H2O + trans-Dec-2-enoyl-[acyl-carrier protein] | cytosol | 4.2.1.59 | - | -
enoyl-[acyl-carrier-protein] reductase (NADH) (n-C10:0) | H+ + NADH + trans-Dec-2-enoyl-[acyl-carrier protein] => Decanoyl-ACP (n-C10:0ACP) + NAD+ | cytosol | 1.3.1.9 | SEV_RS16000 | -
3-oxoacyl-[acyl-carrier-protein] synthase (n-C12:0) | Decanoyl-ACP (n-C10:0ACP) + H+ + Malonyl-[acyl-carrier protein] => 3-Oxododecanoyl-[acyl-carrier protein] + acyl carrier protein + CO2 | cytosol | 2.3.1.41 | (SEV_RS18995 and SEV_RS18975) or SEV_RS12570 | -
3-oxoacyl-[acyl-carrier-protein] reductase (n-C12:0) | 3-Oxododecanoyl-[acyl-carrier protein] + H+ + NADPH <=> (R)-3-Hydroxydodecanoyl-[acyl-carrier protein] + NADP+ | cytosol | 1.1.1.100 | SEV_RS18985 | -
3-hydroxyacyl-[acyl-carrier-protein] dehydratase (n-C12:0) | (R)-3-Hydroxydodecanoyl-[acyl-carrier protein] => H2O + trans-Dodec-2-enoyl-[acyl-carrier protein] | cytosol | 4.2.1.59 | - | -
enoyl-[acyl-carrier-protein] reductase (NADH) (n-C12:0) | H+ + NADH + trans-Dodec-2-enoyl-[acyl-carrier protein] => Dodecanoyl-ACP (n-C12:0ACP) + NAD+ | cytosol | 1.3.1.9 | SEV_RS16000 | -
3-oxoacyl-[acyl-carrier-protein] synthase (n-C14:0) | Dodecanoyl-ACP (n-C12:0ACP) + H+ + Malonyl-[acyl-carrier protein] => 3-Oxotetradecanoyl-[acyl-carrier protein] + acyl carrier protein + CO2 | cytosol | 2.3.1.41 | (SEV_RS18975 and SEV_RS18995) or SEV_RS12570 | -
3-oxoacyl-[acyl-carrier-protein] reductase (n-C14:0) | 3-Oxotetradecanoyl-[acyl-carrier protein] + H+ + NADPH <=> (R)-3-Hydroxytetradecanoyl-[acyl-carrier protein] + NADP+ | cytosol | 1.1.1.100 | SEV_RS18985 | -
3-hydroxyacyl-[acyl-carrier-protein] dehydratase (n-C14:0) | (R)-3-Hydroxytetradecanoyl-[acyl-carrier protein] => H2O + trans-Tetradec-2-enoyl-[acyl-carrier protein] | cytosol | 4.2.1.59 | - | -
enoyl-[acyl-carrier-protein] reductase (NADH) (n-C14:0) | H+ + NADH + trans-Tetradec-2-enoyl-[acyl-carrier protein] => Myristoyl-ACP (n-C14:0ACP) + NAD+ | cytosol | 1.3.1.9 | SEV_RS16000 | -
3-oxoacyl-[acyl-carrier-protein] synthase (n-C16:0) | H+ + Malonyl-[acyl-carrier protein] + Myristoyl-ACP (n-C14:0ACP) => 3-Oxohexadecanoyl-[acyl-carrier protein] + acyl carrier protein + CO2 | cytosol | 2.3.1.41 | (SEV_RS18975 and SEV_RS18995) or SEV_RS12570 | -
3-oxoacyl-[acyl-carrier-protein] reductase (n-C16:0) | 3-Oxohexadecanoyl-[acyl-carrier protein] + H+ + NADPH <=> R-3-hydroxypalmitoyl-[acyl-carrier protein] + NADP+ | cytosol | 1.1.1.100 | SEV_RS18985 | -
3-hydroxyacyl-[acyl-carrier-protein] dehydratase (n-C16:0) | R-3-hydroxypalmitoyl-[acyl-carrier protein] => H2O + trans-Hexadec-2-enoyl-[acyl-carrier protein] | cytosol | 4.2.1.59 | - | -
enoyl-[acyl-carrier-protein] reductase (NADH) (n-C16:0) | H+ + NADH + trans-Hexadec-2-enoyl-[acyl-carrier protein] => NAD+ + Palmitoyl-ACP (n-C16:0ACP) | cytosol | 1.3.1.9 | SEV_RS16000 | -
3-oxoacyl-[acyl-carrier-protein] synthase (n-C18:0) | H+ + Malonyl-[acyl-carrier protein] + Palmitoyl-ACP (n-C16:0ACP) => 3-Oxooctadecanoyl-[acyl-carrier protein] + acyl carrier protein + CO2 | cytosol | 2.3.1.41 | SEV_RS18975 and SEV_RS18995 | -
3-oxoacyl-[acyl-carrier-protein] reductase (n-C18:0) | 3-Oxooctadecanoyl-[acyl-carrier protein] + H+ + NADPH <=> (R)-3-Hydroxyoctadecanoyl-[acyl-carrier protein] + NADP+ | cytosol | 1.1.1.100 | SEV_RS18985 | -
3-hydroxyacyl-[acyl-carrier-protein] dehydratase (n-C18:0) | (R)-3-Hydroxyoctadecanoyl-[acyl-carrier protein] => H2O + trans-octadec-2-enoyl-[acyl-carrier protein] | cytosol | 4.2.1.59 | - | -
enoyl-[acyl-carrier-protein] reductase (NADH) (n-C18:0) | H+ + NADH + trans-octadec-2-enoyl-[acyl-carrier protein] => NAD+ + Octadecanoyl-ACP (n-C18:0ACP) | cytosol | 1.3.1.9 | SEV_RS16000 | -
Palmitoyl Coenzyme A Hydrolase | docosanoylcoa + H2O <=> CoA + Behenic acid + H+ | cytosol | - | WP_000425488.1 or SEV_RS13440 | -
Palmitoyl Coenzyme A Hydrolase | H2O + tetracosanoyl-CoA (n-C24:0CoA) <=> CoA + H+ + lignocerate | cytosol | 3.1.2.2 | SEV_RS13440 or WP_000425488.1 | -
RE3237 | H2O + nervonyl coenzyme A <=> CoA + H+ + nervonate | cytosol | - | WP_000425488.1 or SEV_RS13440 | -
RE3238 | 11-cis-eicosenoyl-CoA + H2O <=> Eicosenoic acid + CoA + H+ | cytosol | - | SEV_RS13440 or WP_000425488.1 | -
RE3239 | cis-13-docosenoyl-CoA + H2O <=> CoA + docosenoic acid (C22:1) + H+ | cytosol | - | WP_000425488.1 or SEV_RS13440 | -

Genes: SEV_RS18985, SEV_RS18995, SEV_RS18975, SEV_RS12570, SEV_RS16000, SEV_RS04440, SEV_RS12520, WP_000758418.1, SEV_RS15410, WP_000425488.1, SEV_RS13440

Subsystem: Fatty acid synthesis